Purine metabolism in Vulgatibacter incomptus
Subsystem of KBase model GCF_001263175.1, a genome-scale metabolic model of Vulgatibacter incomptus. It holds 45 reactions and 38 genes.
The model file names no subsystems; reactions are grouped by the subsystem or pathway that their identifiers have in BiGG, VMH, KEGG or MetaCyc, so a group may be only a fragment of its pathway.

1. inosine:phosphate alpha-D-ribosyltransferase, EC 2.4.2.1, 2.4.2.15
   Phosphate + Inosine <=> HYXN + Ribose 1-phosphate  (cytosol)
   Genes: AKJ08_RS03350 and AKJ08_RS00090

2. IMP:diphosphate phospho-D-ribosyltransferase, EC 2.4.2.8
   PRPP + HYXN => PPi + H+ + IMP  (cytosol)
   Genes: AKJ08_RS11305

3. IMP:L-aspartate ligase (GDP-forming), EC 6.3.4.4
   GTP + L-Aspartate + IMP => Phosphate + GDP + 2 H+ + Adenylosuccinate  (cytosol)
   Genes: AKJ08_RS01305

4. N6-(1,2-dicarboxyethyl)AMP AMP-lyase (fumarate-forming), EC 4.3.2.2
   Adenylosuccinate <=> AMP + Fumarate  (cytosol)
   Genes: AKJ08_RS02075

5. 1-(5'-Phosphoribosyl)-5-amino-4-(N-succinocarboxamide)-imidazole AMP-lyase, EC 4.3.2.2
   SAICAR <=> H+ + Fumarate + AICAR  (cytosol)
   Genes: AKJ08_RS02075

6. 10-Formyltetrahydrofolate:5'-phosphoribosyl-5-amino-4-imidazolecarboxamide formyltransferase, EC 2.1.2.3
   10-Formyltetrahydrofolate + AICAR <=> Tetrahydrofolate + FAICAR  (cytosol)
   Genes: AKJ08_RS07335

7. 10-Formyltetrahydrofolate:5'-phosphoribosylglycinamide formyltransferase, EC 2.1.2.2
   10-Formyltetrahydrofolate + GAR <=> H+ + Tetrahydrofolate + N-Formyl-GAR  (cytosol)
   Genes: AKJ08_RS01230

8. 5'-Phosphoribosylformylglycinamide:L-glutamine amido-ligase (ADP-forming), EC 6.3.5.3
   H2O + ATP + L-Glutamine + N-Formyl-GAR => ADP + Phosphate + L-Glutamate + H+ + 5'-Phosphoribosylformylglycinamidine  (cytosol)
   Genes: AKJ08_RS00140 and AKJ08_RS00145 and AKJ08_RS00150 and AKJ08_RS00160

9. 2-(Formamido)-N1-(5-phosphoribosyl)acetamidine cyclo-ligase (ADP-forming), EC 6.3.3.1
   ATP + 5'-Phosphoribosylformylglycinamidine <=> ADP + Phosphate + H+ + AIR  (cytosol)
   Genes: AKJ08_RS01235

10. IMP 1,2-hydrolase (decyclizing), EC 2.1.2.3, 3.5.4.10
   H2O + IMP <=> FAICAR  (cytosol)
   Genes: AKJ08_RS07335

11. IMP:NAD+ oxidoreductase, EC 1.1.1.205
   H2O + NAD + IMP <=> NADH + H+ + XMP  (cytosol)
   Genes: AKJ08_RS04205 and AKJ08_RS06345

12. Xanthosine-5'-phosphate:L-glutamine amido-ligase (AMP-forming), EC 6.3.5.2
   H2O + ATP + L-Glutamine + XMP => PPi + AMP + L-Glutamate + 3 H+ + GMP  (cytosol)
   Genes: AKJ08_RS06350 and AKJ08_RS10455

13. ATP:GMP phosphotransferase, EC 2.7.4.8
   ATP + H+ + GMP <=> ADP + GDP  (cytosol)
   Genes: AKJ08_RS04960

14. Deoxyinosine:orthophosphate ribosyltransferase, EC 2.4.2.1, 2.4.2.4
   Phosphate + Deoxyinosine <=> HYXN + deoxyribose-1-phosphate  (cytosol)
   Genes: AKJ08_RS03350 and AKJ08_RS00090

15. Deoxyadenosine:orthophosphate ribosyltransferase, EC 2.4.2.1
   Phosphate + Deoxyadenosine <=> Adenine + deoxyribose-1-phosphate  (cytosol)
   Genes: AKJ08_RS03350 and AKJ08_RS00090

16. AMP:diphosphate phospho-D-ribosyltransferase, EC 2.4.2.7, 2.4.2.8
   PRPP + Adenine => PPi + AMP + H+  (cytosol)
   Genes: AKJ08_RS14660

17. Adenosine:phosphate alpha-D-ribosyltransferase, EC 2.4.2.1
   Phosphate + Adenosine <=> Adenine + Ribose 1-phosphate  (cytosol)
   Genes: AKJ08_RS03350 and AKJ08_RS00090

18. guanosine:phosphate alpha-D-ribosyltransferase, EC 2.4.2.1, 2.4.2.15
   Phosphate + Guanosine <=> Guanine + Ribose 1-phosphate  (cytosol)
   Genes: AKJ08_RS03350 and AKJ08_RS00090

19. GMP:diphosphate 5-phospho-alpha-D-ribosyltransferase, EC 2.4.2.22, 2.4.2.7, 2.4.2.8
   PRPP + Guanine => PPi + H+ + GMP  (cytosol)
   Genes: AKJ08_RS11305

20. Deoxyguanosine:orthophosphate ribosyltransferase, EC 2.4.2.1, 2.4.2.4
   Phosphate + Deoxyguanosine <=> Guanine + deoxyribose-1-phosphate  (cytosol)
   Genes: AKJ08_RS03350 and AKJ08_RS00090

21. Xanthosine:orthophosphate ribosyltransferase, EC 2.4.2.-, 2.4.2.1
   Phosphate + Xanthosine <=> XAN + Ribose 1-phosphate  (cytosol)
   Genes: AKJ08_RS03350 and AKJ08_RS00090

22. XMP:pyrophosphate phosphoribosyltransferase, EC 2.4.2.22, 2.4.2.8
   PRPP + XAN => PPi + H+ + XMP  (cytosol)
   Genes: AKJ08_RS11305

23. guanosine-3',5'-bis(diphosphate) 3'-diphosphohydrolase, EC 3.1.7.2
   H2O + Guanosine 3',5'-bis(diphosphate) => PPi + GDP  (cytosol)
   Genes: AKJ08_RS05355

24. ATP:AMP phosphotransferase, EC 2.7.4.3
   ATP + AMP + H+ <=> 2 ADP  (cytosol)
   Genes: AKJ08_RS09560

25. 1-(5-Phospho-D-ribosyl)-5-amino-4-imidazolecarboxylate carboxy-lyase, EC 4.1.1.21
   H+ + 5'-Phosphoribosyl-4-carboxy-5-aminoimidazole => CO2 + AIR  (cytosol)
   Genes: AKJ08_RS07325 or AKJ08_RS07325

26. rxn04457
   5-Hydroxy-2-oxo-4-ureido-2,5-dihydro-1H-imidazole-5-carboxylate => CO2 + (R)-Allantoin  (cytosol)

27. 5-phosphoribosylamine:diphosphate phospho-alpha-D-ribosyltransferase (glutamate-amidating), EC 2.4.2.14
   H2O + L-Glutamine + PRPP => PPi + L-Glutamate + H+ + 5-Phosphoribosylamine  (cytosol)
   Genes: AKJ08_RS00220

28. 5-Phospho-D-ribosylamine:glycine ligase (ADP-forming), EC 6.3.4.13
   ATP + Glycine + 5-Phosphoribosylamine => ADP + Phosphate + H+ + GAR  (cytosol)
   Genes: AKJ08_RS07330

29. ATP:GDP phosphotransferase, EC 2.7.4.6
   ATP + GDP <=> ADP + GTP  (cytosol)
   Genes: AKJ08_RS06865

30. 1-(5-Phosphoribosyl)-5-amino-4-carboxyimidazole:L-aspartate ligase (ADP-forming), EC 6.3.2.6
   ATP + L-Aspartate + 5'-Phosphoribosyl-4-carboxy-5-aminoimidazole => ADP + Phosphate + H+ + SAICAR  (cytosol)
   Genes: AKJ08_RS02085

31. ATP:IDP phosphotransferase, EC 2.7.4.6
   ATP + IDP <=> ADP + ITP  (cytosol)
   Genes: AKJ08_RS06865

32. ADPribose ribophosphohydrolase, EC 3.6.1.-, 3.6.1.13, 3.6.1.21
   H2O + ADPribose => AMP + 2 H+ + ribose-5-phosphate  (cytosol)
   Genes: AKJ08_RS02155

33. ATP:deoxyadenosine 5'-phosphotransferase, EC 2.7.1.76
   ATP + Deoxyadenosine <=> ADP + H+ + dAMP  (cytosol)
   Genes: AKJ08_RS10775

34. ATP:dAMP phosphotransferase, EC 2.7.4.11, 2.7.4.3
   ATP + H+ + dAMP <=> ADP + dADP  (cytosol)
   Genes: AKJ08_RS09560

35. ATP:dADP phosphotransferase, EC 2.7.4.6
   ATP + dADP <=> ADP + dATP  (cytosol)
   Genes: AKJ08_RS06865

36. ATP:GTP 3'-diphosphotransferase, EC 2.7.6.5
   ATP + GTP <=> AMP + 2 H+ + Guanosine 5'-triphosphate,3'-diphosphate  (cytosol)
   Genes: AKJ08_RS05355

37. ATP diphosphate-lyase (cyclizing; 3',5'-cyclic-AMP-forming), EC 4.6.1.1
   ATP => PPi + H+ + cAMP  (cytosol)
   Genes: (AKJ08_RS04235 and AKJ08_RS13180) or (AKJ08_RS04235 and AKJ08_RS13180)

38. Urea amidohydrolase, EC 3.5.1.5
   H2O + 2 H+ + Urea => CO2 + 2 NH3  (cytosol)
   Genes: (AKJ08_RS13850 and AKJ08_RS13845 and AKJ08_RS13840) or (AKJ08_RS13825 and AKJ08_RS13835 and AKJ08_RS13830 and AKJ08_RS13855)

39. 2',3'-Cyclic AMP 3'-nucleotidohydrolase, EC 3.1.4.16
   H2O + 2',3'-Cyclic AMP => H+ + 3'-AMP  (cytosol)
   Genes: AKJ08_RS07470

40. 2',3'-Cyclic GMP 3'-nucleotidohydrolase, EC 3.1.4.16
   H2O + 2',3'-Cyclic GMP => H+ + Gp  (cytosol)
   Genes: AKJ08_RS07470

41. 2'-Deoxyguanosine 5'-diphosphate:oxidized-thioredoxin 2'-oxidoreductase, EC 1.17.4.1
   GDP + trdrd => H2O + dGDP + trdox  (cytosol)

42. ATP:(d)GMP phosphotransferase, EC 2.7.4.12, 2.7.4.8
   ATP + H+ + dGMP <=> ADP + dGDP  (cytosol)
   Genes: AKJ08_RS04960

43. ATP:dGDP phosphotransferase, EC 2.7.4.6
   ATP + dGDP <=> ADP + dGTP  (cytosol)
   Genes: AKJ08_RS06865

44. dGTP triphosphohydrolase, EC 3.1.5.1
   H2O + dGTP <=> Deoxyguanosine + Triphosphate  (cytosol)
   Genes: AKJ08_RS02470

45. ATP:deoxyguanosine 5'-phosphotransferase, EC 2.7.1.113
   ATP + Deoxyguanosine <=> ADP + H+ + dGMP  (cytosol)
   Genes: AKJ08_RS10775

Genes: AKJ08_RS11305, AKJ08_RS03350, AKJ08_RS00090, AKJ08_RS02075, AKJ08_RS05355, AKJ08_RS09560, AKJ08_RS07325, AKJ08_RS06350, AKJ08_RS10455, AKJ08_RS10775, AKJ08_RS14660, AKJ08_RS00220, AKJ08_RS06865, AKJ08_RS01305, AKJ08_RS02470, AKJ08_RS04960, AKJ08_RS02085, AKJ08_RS07335, AKJ08_RS02155, AKJ08_RS07330, AKJ08_RS04235, AKJ08_RS13180, AKJ08_RS13850, AKJ08_RS13845, AKJ08_RS13840, AKJ08_RS13825, AKJ08_RS13835, AKJ08_RS13830, AKJ08_RS13855, AKJ08_RS01235, AKJ08_RS07470, AKJ08_RS04205, AKJ08_RS06345, AKJ08_RS00140, AKJ08_RS00145, AKJ08_RS00150, AKJ08_RS00160, AKJ08_RS01230